Pathway: Folate transport and metabolism - Citrobacter sp. FDAARGOS_156
KEGG pathway cif04981
Organism: Citrobacter sp. FDAARGOS_156 (Prokaryotes > Bacteria > Enterobacteria > Citrobacter)
Genes are placed on KEGG's reference pathway by orthology. The organism may not use every step.
Class: Organismal Systems > Digestive system

Genes
  AL515_19100: 5-formyltetrahydrofolate cyclo-ligase [K01934; EC 6.3.3.2]
  AL515_05050: type 3 dihydrofolate reductase [K00287; EC 1.5.1.3]
  AL515_17235: serine hydroxymethyltransferase [K00600; EC 2.1.2.1]
  AL515_18740: thymidylate synthase [K00560; EC 2.1.1.45]
  AL515_06475: homocysteine S-methyltransferase [K00547; EC 2.1.1.10]
  AL515_02745: methionine synthase [K00548; EC 2.1.1.13]
